KBase model GCF_000009045.1: Transport, extracellular
Organism: Bacillus subtilis subsp. subtilis str. 168
6 reactions and 8 genes.
The model file names no subsystems; reactions are grouped by the subsystem or pathway that their identifiers have in BiGG, VMH, KEGG or MetaCyc, so a group may be only a fragment of its pathway.

- L-Proline [extracellular space] + Na+ [extracellular space] <-> L-Proline [cytosol] + Na+ [cytosol]. Na+/Proline-L symporter, encoded by opuE or putP.
- D-Gulitol [extracellular space] <-> D-Gulitol [cytosol]. L-sorbitol transport via passive diffusion, encoded by gutP.
- Ca2+ [cytosol] + H+ [extracellular space] <-> Ca2+ [extracellular space] + H+ [cytosol]. calcium transport in/out via proton antiporter (EC 2.A.19.-.-), encoded by chaA.
- H+ [extracellular space] + L-Lactate [extracellular space] <-> H+ [cytosol] + L-Lactate [cytosol]. L-lactate reversible transport via proton symport, encoded by lutP and lctP.
- Phosphate [extracellular space] + 3 Na+ [extracellular space] <-> Phosphate [cytosol] + 3 Na+ [cytosol]. phosphate transport in/out via three Na+ symporter (EC 2.A.58.-.-), encoded by yqeW.
- H+ [extracellular space] + D-Mannose [extracellular space] <-> H+ [cytosol] + D-Mannose [cytosol]. D-mannose transport in via proton symport, encoded by glcP.

Genes: opuE, putP, gutP, chaA, lutP, lctP, yqeW, glcP